One subsystem of Lactobacillus lindneri DSM 20690 = JCM 11027 (Tjmoutinho/Lactobacillus), a genome-scale metabolic model of Fructilactobacillus lindneri DSM 20690 = JCM 11027: 3 reactions and 5 genes.
The model file names no subsystems; reactions are grouped by the subsystem or pathway that their identifiers have in BiGG, VMH, KEGG or MetaCyc, so a group may be only a fragment of its pathway.

1. glycine synthase, EC 1.4.4.2, 1.8.1.4, 2.1.2.10
   NAD + Glycine + Tetrahydrofolate <=> NADH + CO2 + NH3 + 5-10-Methylenetetrahydrofolate  (cytosol)
   Genes: 1122148_._6_._peg_._924

2. 2-oxoglutarate:glyoxylate succinaldehydetransferase (decarboxylating), EC 2.2.1.5
   CO2 + 2-Hydroxy-3-oxoadipate <=> 2-Oxoglutarate + Glyoxalate + H+  (cytosol)
   Genes: 1122148_._6_._peg_._231 or 1122148_._6_._peg_._232

3. hydroxypyruvate carboxy-lyase (glycolaldehyde-forming), EC 4.1.1.40
   H+ + Hydroxypyruvate <=> CO2 + Glycolaldehyde  (cytosol)
   Genes: 1122148_._6_._peg_._1390 or 1122148_._6_._peg_._1391

Genes: 1122148_._6_._peg_._924, 1122148_._6_._peg_._231, 1122148_._6_._peg_._232, 1122148_._6_._peg_._1390, 1122148_._6_._peg_._1391

Subsystem: Glyoxylate and dicarboxylate metabolism